Lysine biosynthesis in Syntrophobacter fumaroxidans (strain DSM 10017 / MPOB)
Subsystem of Path2Models BMID000000140252, a genome-scale metabolic model of Syntrophobacter fumaroxidans (strain DSM 10017 / MPOB). It holds 15 reactions and 23 genes.
The model assigns no subsystems; reactions are grouped by the KEGG pathway of their KEGG reaction, so a group may be only a fragment of its pathway. Arrows are two-way because the pipeline did not curate directions.

- ATP + L-aspartate(1-) <=> 4-phosphonato-L-aspartic acid(2-) + ADP in the intracellular. ATP:L-aspartate 4-phosphotransferase (EC 2.7.2.4), encoded by Sfum_2173 or MetaCyc_GH6P_283_MONOMER or MetaCyc_GH6P_2211_MONOMER.
- H(+) + 4-phosphonato-L-aspartic acid(2-) + NADPH <=> L-aspartate 4-semialdehyde + NADP(+) + phosphate in the intracellular. L-Aspartate-4-semialdehyde:NADP+ oxidoreductase (phosphorylating) (EC 1.2.1.11), encoded by Sfum_2990 or Sfum_3032 or MetaCyc_GH6P_3085_MONOMER or MetaCyc_GH6P_3043_MONOMER.
- H(+) + NADH(2-) + L-aspartate 4-semialdehyde <=> L-homoserine zwitterion + NAD(+) in the intracellular. L-Homoserine:NAD+ oxidoreductase (EC 1.1.1.3), encoded by Sfum_1218.
- H(+) + L-aspartate 4-semialdehyde + NADPH <=> L-homoserine zwitterion + NADP(+) in the intracellular. L-homoserine:NADP+ oxidoreductase (EC 1.1.1.3), encoded by Sfum_1218 or MetaCyc_GH6P_1245_MONOMER.
- H(+) + NADPH + (S)-2,3-dihydrodipicolinate <=> (S)-2,3,4,5-tetrahydrodipicolinate(2-) + NADP(+) in the intracellular. 2,3,4,5-Tetrahydrodipicolinate:NADP+ oxidoreductase (EC 1.3.1.26), encoded by Sfum_0055.
- H(+) + H2O + (S)-2,3,4,5-tetrahydrodipicolinate(2-) + L-glutamate <=> 2-oxoglutarate + (2S,6S)-2,6-diaminopimelic acid dizwitterion in the intracellular. LL-2,6-diaminoheptanedioate:2-oxoglutarate aminotransferase (EC 2.6.1.83), encoded by Sfum_0054.
- (2S,6S)-2,6-diaminopimelic acid dizwitterion <=> meso-2,6-diaminopimelic acid dizwitterion in the intracellular. LL-2,6-Diaminoheptanedioate 2-epimerase (EC 5.1.1.7), encoded by Sfum_0057 or MetaCyc_GH6P_58_MONOMER.
- H(+) + meso-2,6-diaminopimelic acid dizwitterion <=> CO(2) + L-lysinium(1+) in the intracellular. meso-2,6-diaminoheptanedioate carboxy-lyase (L-lysine-forming) (EC 4.1.1.20), encoded by Sfum_0058 or MetaCyc_GH6P_59_MONOMER.
- H2O + L-saccharopine + NAD(+) <=> H(+) + NADH(2-) + 2-oxoglutarate + L-lysinium(1+) in the intracellular. N6-(L-1,3-Dicarboxypropyl)-L-lysine:NAD+ oxidoreductase (L-lysine-forming) (EC 1.5.1.7), encoded by Sfum_1922.
- H(+) + NADH(2-) + (S)-2,3-dihydrodipicolinate <=> (S)-2,3,4,5-tetrahydrodipicolinate(2-) + NAD(+) in the intracellular. 2,3,4,5-Tetrahydrodipicolinate:NAD+ oxidoreductase (EC 1.3.1.26), encoded by Sfum_0055.
- H(+) + H2O + (S)-2,3,4,5-tetrahydrodipicolinate(2-) <=> (S)-2-amino-6-oxopimelate in the intracellular. R04336 (EC 3.5.99.-), no gene assigned.
- H(+) + UDP-N-acetylmuramoyl-L-alanyl-D-gamma-glutamyl-meso-2,6-diaminoheptanedioate(4-) + ADP + phosphate <=> ATP + meso-2,6-diaminopimelic acid dizwitterion + UDP-N-acetylmuramoyl-L-alanyl-D-glutamate(4-) in the intracellular. UDP-N-acetylmuramoyl-L-alanyl-D-glutamate:(L)-meso-2,6-diaminoheptanedioate gamma-ligase (ADP-forming) (EC 6.3.2.13), encoded by Sfum_3466 or MetaCyc_GH6P_3522_MONOMER.
- pyruvate + L-aspartate 4-semialdehyde <=> H(+) + H2O + (4S)-4-hydroxy-2,3,4,5-tetrahydro-(2S)-dipicolinate in the intracellular. L-aspartate-4-semialdehyde hydro-lyase [adding pyruvate and cyclizing; (2S,4S)-4-hydroxy-2,3,4,5-tetrahydrodipicolinate-forming] (EC 4.3.3.-, 4.3.3.7), encoded by Sfum_0056 or MetaCyc_GH6P_57_MONOMER.
- H(+) + UDP-N-acetylmuramoyl-L-alanyl-D-glutamyl-6-carboxy-L-lysyl-D-alanyl-D-alanine + ADP + phosphate <=> UDP-N-acetylmuramoyl-L-alanyl-D-gamma-glutamyl-meso-2,6-diaminoheptanedioate(4-) + ATP + D-alanyl-D-alanine in the intracellular. UDP-N-acetylmuramoyl-L-alanyl-D-glutamyl-meso-2,6-diaminoheptanedioate:D-alanyl-D-alanine ligase(ADP-forming) (EC 6.3.2.10, 6.3.2.15), encoded by Sfum_3467 or MetaCyc_GH6P_3523_MONOMER.
- H2O + but-1-ene-1,2,4-tricarboxylate <=> (2R)-homocitrate in the intracellular. 2-Hydroxybutane-1,2,4-tricarboxylate hydro-lyase (EC 4.2.1.114, 4.2.1.36, 4.2.1.79), encoded by Sfum_2106.

Genes: Sfum_2173, MetaCyc_GH6P_283_MONOMER, MetaCyc_GH6P_2211_MONOMER, Sfum_2990, Sfum_3032, MetaCyc_GH6P_3085_MONOMER, MetaCyc_GH6P_3043_MONOMER, Sfum_1218, MetaCyc_GH6P_1245_MONOMER, Sfum_0054, Sfum_3467, MetaCyc_GH6P_3523_MONOMER, Sfum_0056, MetaCyc_GH6P_57_MONOMER, Sfum_0055, Sfum_0057, MetaCyc_GH6P_58_MONOMER, Sfum_0058, MetaCyc_GH6P_59_MONOMER, Sfum_1922, Sfum_3466, MetaCyc_GH6P_3522_MONOMER, Sfum_2106